One subsystem of Oscillatoria-nigro-viridis (paromita98/RECONSTRUCTION-OF-GENOME-SCALE-METABOLIC-MODEL), a genome-scale metabolic model of an organism or community that the file does not name: 7 reactions.

1. ATP:cob(I)yrinic acid-a,c-diamide Cobeta-adenosyltransferase, EC 2.5.1.17
   ATP + Cob(I)yrinate diamide <=> Triphosphate + Adenosyl cobyrinate diamide  (cytosol)

2. ATP:cobinamide Cobeta-adenosyltransferase, EC 2.5.1.17
   ATP + Cobinamide <=> Triphosphate + Adenosyl cobinamide  (cytosol)

3. ATP:cob(I)alamin Co-beta-adenosyltransferase, EC 2.5.1.17
   ATP + Cbl <=> Triphosphate + Calomide  (cytosol)

4. Adenosyl cobinamide kinase, EC 2.7.1.156
   ATP + Adenosyl cobinamide => H+ + ADP + Adenosyl cobinamide phosphate  (cytosol)

5. Adenosyl cobinamide phosphate guanyltransferase, EC 2.7.7.62
   GTP + Adenosyl cobinamide phosphate <=> PPi + Adenosylcobinamide-GDP  (cytosol)

6. rxn04413, EC 2.7.1.156
   GTP + Adenosyl cobinamide => H+ + GDP + Adenosyl cobinamide phosphate  (cytosol)

7. cob(I)alamin adenosyltransferase, EC 2.5.1.17
   H2O + ATP + Cbl => PPi + Phosphate + H+ + Calomide  (cytosol)

Subsystem: adenosylcobinamide-GDP salvage from cobinamide I